Vitamin A metabolism in Ureaplasma parvum serovar 3 str ATCC 700970
Subsystem of AGORA2 Ureaplasma parvum serovar 3 str ATCC 700970, a genome-scale metabolic model of Ureaplasma parvum serovar 3 str ATCC 700970, version 2.01. It holds 3 reactions and 2 genes.

- All-trans-Retinol <=> 11-cis-retinol in the cytosol. Retinol Isomerase (11-Cis) (EC 5.2.1.7), encoded by WP_006688831.1.
- Palmitoyl-CoA (n-C16:0CoA) + 11-cis-retinol <=> 11-Cis-Retinyl-Palmitate + CoA in the cytosol. Long-Chain-Alcohol O-Fatty-Acyltransferase (EC 2.3.1.75, 2.3.1.76, 2.3.1.135), encoded by UU_RS00350.
- Acyl coenzyme A + All-trans-Retinol <=> Retinyl Ester + CoA + H+ in the cytosol. Acyl-CoA:retinol O-acyltransferase, encoded by UU_RS00350.

Genes: UU_RS00350, WP_006688831.1